One subsystem of 1089544.3 (emmamglass/ProbioticsAndWomensHealth), a genome-scale metabolic model of Amycolatopsis benzoatilytica AK 16/65: 49 reactions and 78 genes.
The model file names no subsystems; reactions are grouped by the subsystem or pathway that their identifiers have in BiGG, VMH, KEGG or MetaCyc, so a group may be only a fragment of its pathway.
Identifiers like amyc:CU254_28555 are KEGG genes, often of other species, which seem to stand in for this genome's matching genes.

reaction | equation | compartment | EC | gene rule | PMID
precorrin-6Y:NADP+ oxidoreductase | Precorrin 6B + NADP <=> Precorrin 6A + NADPH + H+ | cytosol | 1.3.1.54 | amyc:CU254_28555 | -
Precorrin 5 <=> Precorrin 6X | H2O + S-Adenosyl-L-methionine + Precorrin 5 <=> S-Adenosyl-homocysteine + Acetate + 2 H+ + Precorrin 6A | cytosol | 2.1.1.152 | mbry:B1812_16085 or amyc:CU254_27930 | -
S-adenosyl-L-methionine:precorrin-4 C11 methyltransferase | Precorrin 4 + S-Adenosyl-L-methionine <=> Precorrin 5 + S-Adenosyl-homocysteine + H+ | cytosol | 2.1.1.133 | amyc:CU254_28545 | -
Precorrin-4 C11-Methyltransferase | Cobalt-precorrin 4 + S-Adenosyl-L-methionine <=> Cobalt-precorrin 5 + S-Adenosyl-homocysteine | cytosol | 2.1.1.133 | amyc:CU254_28545 | -
S-Adenosyl-L-Methionine:Cobalt-Precorrin-5B (C1)-Methyltransferase | Cobalt-precorrin 5B + S-Adenosyl-L-methionine <=> S-Adenosyl-homocysteine + H+ + Cobalt-precorrin 6 | cytosol | 2.1.1.195 | fpr:FP2_02770 or pth:PTH_0951 or fpra:CG447_11805 | -
S-Adenosyl-L-Methionine:1-Precorrin-6Y C5,15-Methyltransferase (C-12-Decarboxylating) | Precorrin 6B + 2 S-Adenosyl-L-methionine <=> Precorrin 8 + CO2 + 2 S-Adenosyl-homocysteine + 2 H+ | cytosol | 2.1.1.132 | amyc:CU254_28540 or afo:Afer_0808 or strm:M444_08145 | -
Uroporphyrinogen Methyltransferase | 2 S-Adenosyl-L-methionine + UroporphyrinogenIII <=> Precorrin 2 + 2 S-Adenosyl-homocysteine + H+ | cytosol | 2.1.1.107 | amyc:CU254_01155 or amyc:CU254_20305 or aea:C2U39_03885 | -
S-Adenosyl-L-methionine:precorrin-3B C17-methyltransferase | Precorrin 3B + S-Adenosyl-L-methionine <=> Precorrin 4 + S-Adenosyl-homocysteine + 2 H+ | cytosol | 2.1.1.131 | amyc:CU254_28585 | -
precorrin-3B C17-methyltransferase | Cobalt-precorrin 3 + S-Adenosyl-L-methionine <=> Cobalt-precorrin 4 + S-Adenosyl-homocysteine + H+ | cytosol | 2.1.1.131 | amyc:CU254_28585 | -
S-Adenosyl-L-methionine:precorrin-4 C20-methyltransferase | S-Adenosyl-L-methionine + Precorrin 2 <=> Precorrin 3A + S-Adenosyl-homocysteine + H+ | cytosol | 2.1.1.130 | amyc:CU254_28585 | -
S-adenosyl-L-methionine:cobalt-factor-II C20-methyltransferase | S-Adenosyl-L-methionine + Cobalt-precorrin 2 <=> Cobalt-factor III + S-Adenosyl-homocysteine + H+ | cytosol | 2.1.1.151 | amyc:CU254_28585 | -
precorrin-3A,NADH:oxygen oxidoreductase (20-hydroxylating) | NADH + O2 + 2 H+ + Precorrin 3A <=> H2O + NAD + Precorrin 3B | cytosol | 1.14.13.83 | amyc:CU254_28595 | -
S-Adenosyl-L-methionine:uroporphyrin-III C-methyltransferase | NAD + Precorrin 2 <=> NADH + 2 H+ + Sirohydrochlorin | cytosol | 1.3.1.76 | amyc:CU254_20305 or aea:C2U39_03885 | -
Anaerobic Cobalt Chelatase | Co2+ + Sirohydrochlorin <=> Cobalt-precorrin 2 + 2 H+ | cytosol | 4.99.1.3 | afo:Afer_0799 or tos:Theos_2323 or mcab:HXZ27_14575 or kal:KALB_1452 or lgo:JCM16774_2166 | -
Sirohydrochlorin Ferrochelatase | Sirohydrochlorin + Fe2+ <=> Siroheme + 2 H+ | cytosol | 4.99.1.4 | amyc:CU254_20305 or aea:C2U39_03885 | -
Precorrin 8X 11,12-methylmutase | 3 H+ + Precorrin 8 <=> Hydrogenobyrinate | cytosol | 5.4.1.2, 5.4.99.61 | calh:IJ00_25370 or amyc:CU254_28590 | -
rxn06887 | Hydrogenobyrinate + 2 H2O + 2 ATP + 2 L-Glutamine <=> Hydrogenobyrinate diamide + 2 ADP + 2 Phosphate + 2 L-Glutamate + 2 H+ | cytosol | 6.3.5.9 | agl:PYTT_2513 or amyc:CU254_28525 | -
Cobyrinate:L-Glutamine Amido-Ligase (Adp-Forming) | Cobyrinate + 2 H2O + 2 ATP + 2 L-Glutamine <=> Cob(II)yrinate diamide + 2 ADP + 2 Phosphate + 2 L-Glutamate + 2 H+ | cytosol | 6.3.5.11 | agl:PYTT_2513 or amyc:CU254_28525 | -
adenosylcobyric acid synthase (glutamine-hydrolysing) | Adenosyl cobyrinate diamide + 4 H2O + 4 ATP + 4 L-Glutamine <=> Adenosylcobyric acid + 4 ADP + 4 Phosphate + 4 L-Glutamate + 4 H+ | cytosol | 6.3.5.10 | dmr:Deima_2093 or pth:PTH_0958 or amyc:CU254_28485 | -
Adenosylcobinamide-Phosphate Synthase | (R)-1-Aminopropan-2-yl phosphate + Adenosylcobyric acid + ATP <=> Adenosyl cobinamide phosphate + ADP + Phosphate + H+ | cytosol | 6.3.1.10 | thv:ADU37_CDS17790 or amyc:CU254_04235 or amyc:CU254_28490 | -
rxn04413 | GTP + Adenosyl cobinamide <=> GDP + H+ + Adenosyl cobinamide phosphate | cytosol | 2.7.1.156 | amyc:CU254_28495 | -
Adenosyl cobinamide phosphate guanyltransferase | GTP + Adenosyl cobinamide phosphate <=> Adenosylcobinamide-GDP + PPi | cytosol | 2.7.7.62 | amyc:CU254_28495 | -
Cobs | alpha-Ribazole + Adenosylcobinamide-GDP <=> H+ + GMP + Calomide | cytosol | 2.7.8.26 | amyc:CU254_28510 | -
Atp:Cob(I)Alamin Co-Beta-Adenosyltransferase | Cbl + ATP <=> Calomide + Triphosphate | cytosol | 2.5.1.17 | amyc:CU254_31280 or amyc:CU254_28530 | -
ATP:cobinamide Cobeta-adenosyltransferase | Cobinamide + ATP <=> Triphosphate + Adenosyl cobinamide | cytosol | 2.5.1.17 | amyc:CU254_31280 or amyc:CU254_28530 | -
ATP:cob(I)yrinic acid-a,c-diamide Cobeta-adenosyltransferase | Cob(I)yrinate diamide + ATP <=> Adenosyl cobyrinate diamide + Triphosphate | cytosol | 2.5.1.17 | amyc:CU254_31280 or amyc:CU254_28530 | -
adenosylcobyric acid:(R)-1-aminopropan-2-ol ligase (ADP-forming) | 1-Aminopropan-2-ol + ATP + Adenosylcobyric acid <=> Adenosyl cobinamide + ADP + Phosphate + H+ | cytosol | 6.3.1.10 | thv:ADU37_CDS17790 or amyc:CU254_04235 or amyc:CU254_28490 | -
Adenosyl cobinamide kinase | Adenosyl cobinamide + ATP <=> Adenosyl cobinamide phosphate + ADP + H+ | cytosol | 2.7.1.156 | amyc:CU254_28495 | -
adenosylcobinamide amidohydrolase | 1-Aminopropan-2-ol + Adenosylcobyric acid <=> H2O + Adenosyl cobinamide | cytosol | 3.5.1.90 | sesp:BN6_28070 | -
Hydrogenobyrinic-Acid-A,C-Diamide:Cobalt Cobalt-Ligase (Adp-Forming) | H2O + ATP + Co2+ + Hydrogenobyrinate diamide <=> ADP + Phosphate + 5 H+ + Cob(II)yrinate diamide | cytosol | 6.6.1.2 | amyc:CU254_17590 or amyc:CU254_17595 or amyc:CU254_28615 or mmx:MmarC6_0756 or sfa:Sfla_3028 | -
precorrin-6A reductase | Cobalt-precorrin 6 + NADPH + 2 H+ <=> Cobalt-precorrin 6B + NADP | cytosol | 1.3.1.54 | amyc:CU254_28555 | -
RXN-5285 | Divinylprotochlorophyllide + NADPH + H+ <=> Divinyl chlorophyllide a + NADP | cytosol | 1.3.1.33 | cyi:CBM981_2422 or cgc:Cyagr_2400 | -
Chlorophyllide-a:NADP+ 7,8-oxidoreductase | Chlorophyllide + NADP <=> Protochlorophyllide + NADPH + H+ | cytosol | 1.3.1.33 | cyi:CBM981_2422 or cgc:Cyagr_2400 | -
(S)-4-Amino-5-oxopentanoate 4,5-aminomutase | L-Glutamate1-semialdehyde <=> 5-Aminolevulinate | cytosol | 5.4.3.8 | mgry:MSR1_01410 or apre:CNX65_15855 or amyc:CU254_01205 or mvq:MYVA_0674 or nah:F5544_08375 or kal:KALB_8419 or paut:Pdca_21490 | -
5-Aminolevulinate hydro-lyase(adding 5-aminolevulinate and | 2 5-Aminolevulinate => 2 H2O + H+ + Porphobilinogen | cytosol | 4.2.1.24 | amyc:CU254_01160 | -
(4-[2-carboxyethyl]-3-[carboxymethyl]pyrrol-2-yl)methyltransferase (hydrolysing) | 4 Porphobilinogen + H2O => 4 NH3 + Hydroxymethylbilane | cytosol | 2.5.1.61, 4.3.1.8 | amyc:CU254_01150 | -
Hydroxymethylbilane hydro-lyase(cyclizing) | Hydroxymethylbilane <=> UroporphyrinogenIII + H2O | cytosol | 4.2.1.75 | trs:Terro_1215 or amyc:CU254_01155 or ial:IALB_0540 or amyc:CU254_04040 | -
Uroporphyrinogen Iii Decarboxylase | 4 H+ + UroporphyrinogenIII => 4 CO2 + CoproporphyrinogenIII | cytosol | 4.1.1.37 | amyc:CU254_11075 | -
Coproporphyrinogen-Iii:S-Adenosyl-L-Methionine Oxidoreductase(Decarboxylating) | CoproporphyrinogenIII + 2 S-Adenosyl-L-methionine <=> 2 CO2 + 2 L-Methionine + ProtoporphyrinogenIX + 2 5'-Deoxyadenosine | cytosol | 1.3.98.3, 1.3.99.22 | tro:trd_1436 or csr:Cspa_c34350 | -
Protoporphyrinogen Oxidase (Ppox) | 2 ProtoporphyrinogenIX + 3 O2 <=> 2 Protoporphyrin + 6 H2O | cytosol | 1.3.3.4 | dwd:DSCW_26300 or amyc:CU254_11080 | -
Magnesium-protoporphyrin IX chelatase | Mg + H2O + ATP + Protoporphyrin <=> Mg-protoporphyrin IX + ADP + Phosphate + 3 H+ | cytosol | 6.6.1.1 | amyc:CU254_18105 or mka:MK0192 or mtuh:I917_06755 or amyc:CU254_28535 or paut:Pdca_14000 or mor:MOC_2239 | -
FCLT | Fe2+ + Protoporphyrin <=> Heme + 2 H+ | cytosol | 4.99.1.1 | aji:C0Z10_02090 or amyc:CU254_18095 | -
Heme O Biosynthesis | H2O + Heme + Farnesyldiphosphate <=> hemeO + PPi + H+ | cytosol | 2.5.1.- | amyc:CU254_11745 | -
protoporphyrinogen IX:menaquinone oxidoreductase | ProtoporphyrinogenIX + 3 mql7 <=> Protoporphyrin + 3 Menaquinol | cytosol | 1.3.5.3 | aoi:AORI_4637 or amyc:CU254_13235 or ttr:Tter_2554 | -
precorrin-8X methylmutase | Cobalt-precorrin 8 <=> H+ + Cobyrinate | cytosol | 5.4.1.2, 5.4.99.60 | calh:IJ00_25370 or amyc:CU254_28590 | -
Ferroxidase, Iron Ii:Oxygen Oxidoreductase | O2 + 4 H+ + 4 Fe2+ <=> 4 fe3 + 2 H2O | cytosol | 1.16.3.1 | amyc:CU254_40050 | -
CobT | Dimethylbenzimidazole + Nicotinate ribonucleotide <=> H+ + Niacin + alpha-Ribazole 5'-phosphate | cytosol | 2.4.2.21 | bpl:BURPS1106A_1037 or bpsa:BBU_1201 or amyc:CU254_28500 or amyc:CU254_08820 | -
alpha-ribazole 5-phosphate phosphatase | alpha-Ribazole 5'-phosphate + H2O => alpha-Ribazole + Phosphate | cytosol | 3.1.3.73 | amyc:CU254_04265 or bsd:BLASA_1993 | -
RXN-10642 | UroporphyrinogenI + 4 H+ => CoproporphyrinogenI + 4 CO2 | cytosol | 4.1.1.37 | amyc:CU254_11075 | -

Subsystem: Porphyrin and chlorophyll metabolism